One subsystem of Lahtvee2016 - Automatically generated model for S. cerevisiae - osmo200_2 (BioModels MODEL1511100010), a genome-scale metabolic model of Saccharomyces cerevisiae: 12 reactions.

1. Carbamoyl-phosphate synthase arginine-specific large chain, EC 6.3.5.5
   2 ATP + L-glutamine + CO2 + 2 H2O → 2 ADP + L-glutamate + carbamoyl phosphate + phosphate  (cytosol)

2. Ornithine carbamoyltransferase, EC 2.1.3.3
   L-ornithine + carbamoyl phosphate → L-citrulline + phosphate  (cytosol)

3. Argininosuccinate synthase, EC 6.3.4.5
   ATP + L-aspartate + L-citrulline ⇌ AMP + N-(L-arginino)succinate + diphosphate  (cytosol)

4. Argininosuccinate lyase, EC 4.3.2.1
   N-(L-arginino)succinate ⇌ fumarate + L-arginine  (cytosol)

5. Arginase, EC 3.5.3.1
   L-arginine + H2O → L-ornithine + urea  (cytosol)

6. Ornithine aminotransferase, EC 2.6.1.13
   L-ornithine + 2-oxoglutarate → L-glutamate 5-semialdehyde + L-glutamate  (cytosol)

7. Ornithine decarboxylase, EC 4.1.1.17
   L-ornithine → putrescine + CO2  (cytosol)

8. Amino-acid acetyltransferase, EC 2.3.1.1
   acetyl-CoA + L-glutamate → CoA + N-acetyl-L-glutamate  (mitochondria)

9. Acetylglutamate kinase, EC 2.7.2.8
   ATP + N-acetyl-L-glutamate → ADP + N-acetyl-L-gamma-glutamyl phosphate  (mitochondria)

10. N-acetyl-gamma-glutamyl-phosphate reductase, EC 1.2.1.38
   NADPH + N-acetyl-L-gamma-glutamyl phosphate → NADP(+) + N-acetyl-L-glutamate 5-semialdehyde + phosphate  (mitochondria)

11. Acetylornithine aminotransferase, mitochondrial, EC 2.6.1.11
   L-glutamate + N-acetyl-L-glutamate 5-semialdehyde → 2-oxoglutarate + N2-acetyl-L-ornithine  (mitochondria)

12. Glutamate N-acetyltransferase, EC 2.3.1.35
   L-glutamate + N2-acetyl-L-ornithine → L-ornithine + N-acetyl-L-glutamate  (mitochondria)

Subsystem: Arginine metabolism